Drug metabolism - cytochrome P450 in Streptococcus pyogenes STAB1102
Subsystem of 1437008.3 (emmamglass/PATHGENN), a genome-scale metabolic model of Streptococcus pyogenes STAB1102. It holds 4 reactions and 4 genes.
The model file names no subsystems; reactions are grouped by the subsystem or pathway that their identifiers have in BiGG, VMH, KEGG or MetaCyc, so a group may be only a fragment of its pathway.
Identifiers like sar:SAR0971 are KEGG genes, often of other species, which seem to stand in for this genome's matching genes.

1. 4-Glutathionyl Cyclophosphamide Hydrolase, EC 2.5.1.18
   Aldophosphamide + GSH <-> 4-Glutathionyl cyclophosphamide + H2O  (cytosol)
   Genes: sar:SAR0971 or spg:SpyM3_0631

2. 2-phenyl-1,3-propanediol monocarbamate:NAD+ oxidoreductase, EC 1.1.1.1
   2-Phenyl-1,3-propanediol monocarbamate + NAD <-> 3-Carbamoyl-2-phenylpropionaldehyde + NADH + H+  (cytosol)
   Genes: spyh:L897_00370 or std:SPPN_10495

3. 4-hydroxy-5-phenyltetrahydro-1,3-oxazin-2-one:NAD+ oxidoreductase, EC 1.1.1.1
   4-Hydroxy-5-phenyltetrahydro-1,3-oxazin-2-one + NAD -> 5-Phenyl-1,3-oxazinane-2,4-dione + NADH + H+  (cytosol)
   Genes: spyh:L897_00370 or std:SPPN_10495

4. alcophosphamide:NAD+ oxidoreductase, EC 1.1.1.1
   NADH + H+ + Aldophosphamide <-> Alcophosphamide + NAD  (cytosol)
   Genes: spyh:L897_00370 or std:SPPN_10495